Path2Models BMID000000140735: Riboflavin metabolism
Organism: Alicyclobacillus acidocaldarius subsp. acidocaldarius (strain ATCC 27009 / DSM 446 / 104-1A)
11 reactions and 6 genes.
The model assigns no subsystems; reactions are grouped by the KEGG pathway of their KEGG reaction, so a group may be only a fragment of its pathway. Arrows are two-way because the pipeline did not curate directions.

1. ATP:FMN adenylyltransferase, EC 2.7.7.2
   H(+) + ATP + flavin mononucleotide <=> diphosphate(3-) + FAD  (intracellular)
   Genes: Aaci_1439

2. GTP 7,8-8,9-dihydrolase (diphosphate-forming), EC 3.5.4.25
   3 H2O + GTP <=> 2 H(+) + diphosphate(3-) + formate + 2,5-diamino-4-hydroxy-6-(5-phosphonatoribosylamino)pyrimidine(3-)  (intracellular)
   Genes: Aaci_0938

3. 2,5-Diamino-6-hydroxy-4-(5-phosphoribosylamino)-pyrimidine 2-aminohydrolase, EC 3.5.4.26
   H(+) + H2O + 2,5-diamino-4-hydroxy-6-(5-phosphonatoribosylamino)pyrimidine(3-) <=> NH4(+) + 5-amino-6-(5-phospho-D-ribosylamino)uracil  (intracellular)
   Genes: Aaci_0936

4. 5-amino-6-(5-phosphoribitylamino)uracil:NADP+ 1'-oxidoreductase, EC 1.1.1.193
   H(+) + 5-amino-6-(5-phospho-D-ribosylamino)uracil + NADPH <=> 5-amino-6-(5-phospho-D-ribitylamino)uracil + NADP(+)  (intracellular)
   Genes: Aaci_0936

5. FMNH2:NADP+ oxidoreductase, EC 1.5.1.-, 1.5.1.29, 1.5.1.38, 1.5.1.39
   2 H(+) + flavin mononucleotide + NADPH <=> FMNH2 + NADP(+)  (intracellular)
   Genes: Aaci_2849

6. FMNH2:NAD+ oxidoreductase, EC 1.5.1.-, 1.5.1.29, 1.5.1.39, 1.5.1.41, 1.5.1.42
   2 H(+) + NADH(2-) + flavin mononucleotide <=> FMNH2 + NAD(+)  (intracellular)
   Genes: Aaci_2849

7. D-ribulose 5-phosphate formate-lyase (L-3,4-dihydroxybutan-2-one 4-phosphate-forming), EC 4.1.99.12
   H(+) + 1-deoxy-L-glycero-tetrulose 4-phosphate + formate <=> D-ribulose 5-phosphate(2-)  (intracellular)
   Genes: Aaci_0938

8. ATP:riboflavin 5'-phosphotransferase, EC 2.7.1.26
   H(+) + flavin mononucleotide + ADP <=> riboflavin + ATP  (intracellular)
   Genes: Aaci_1439

9. 6,7-Dimethyl-8-(1-D-ribityl)lumazine:6,7-dimethyl-8-(1-D-ribityl)lumazine 2,3-butanediyltransferase, EC 2.5.1.9
   H(+) + riboflavin + 5-amino-6-(D-ribitylamino)uracil <=> H(+) + 2 6,7-dimethyl-8-(1-D-ribityl)lumazine  (intracellular)
   Genes: Aaci_0937

10. 5-amino-6-(D-ribitylamino)uracil butanedionetransferase, EC 2.5.1.78, 2.5.1.9
   H(+) + 6,7-dimethyl-8-(1-D-ribityl)lumazine + 2 H2O + phosphate <=> H(+) + 1-deoxy-L-glycero-tetrulose 4-phosphate + 5-amino-6-(D-ribitylamino)uracil  (intracellular)
   Genes: Aaci_0939

11. CTP:riboflavin 5'-phosphotransferase, EC 2.7.1.161
   H(+) + CDP + flavin mononucleotide <=> riboflavin + CTP(3-)  (intracellular)
   Genes: Aaci_1439

Genes: Aaci_0938, Aaci_1439, Aaci_0936, Aaci_0939, Aaci_0937, Aaci_2849